Path2Models BMID000000140219: Arginine and proline metabolism
Organism: Klebsiella pneumoniae subsp. pneumoniae NTUH-K2044
58 reactions and 56 genes.
The model assigns no subsystems; reactions are grouped by the KEGG pathway of their KEGG reaction, so a group may be only a fragment of its pathway. Arrows are two-way because the pipeline did not curate directions.

1. L-Glutamate:ammonia ligase (ADP-forming) (MNXR32767_i), EC 6.3.1.2
   H(+) + L-glutamine zwitterion + ADP + phosphate ⇌ NH4(+) + ATP + L-glutamate  (intracellular)
   Genes: KP1_0030 or KP1_2676

2. L-glutamate:NAD+ oxidoreductase (deaminating) (MNXR32818_i), EC 1.4.1.2, 1.4.1.3, 1.4.1.4
   H2O + NAD(+) + L-glutamate ⇌ H(+) + NADH(2-) + NH4(+) + 2-oxoglutarate  (intracellular)
   Genes: KP1_2495 or KP1_2238 or KP1_1928 or KP1_4936 or KP1_4937

3. L-Glutamate:NADP+ oxidoreductase (deaminating) (MNXR33333_i), EC 1.4.1.13, 1.4.1.2, 1.4.1.3, 1.4.1.4
   H2O + NADP(+) + L-glutamate ⇌ H(+) + NH4(+) + 2-oxoglutarate + NADPH  (intracellular)
   Genes: KP1_2495 or KP1_2238 or KP1_1928 or KP1_4936 or KP1_4937

4. N2-Acetyl-L-ornithine:2-oxoglutarate aminotransferase (MNXR30610_i), EC 2.6.1.11
   2-oxoglutarate + N(2)-acetyl-L-ornithine zwitterion ⇌ 2-acetamido-5-oxopentanoate + L-glutamate  (intracellular)
   Genes: KP1_5073

5. N-acetyl-L-glutamate-5-semialdehyde:NADP+ 5-oxidoreductase (phosphrylating) (MNXR571_i), EC 1.2.1.38
   H(+) + N-acetyl-L-gamma-glutamyl phosphate(3-) + NADPH ⇌ 2-acetamido-5-oxopentanoate + NADP(+) + phosphate  (intracellular)
   Genes: KP1_0110

6. (S)-1-pyrroline-5-carboxylate:NADP+ oxidoreductase (MNXR32829_i), EC 1.5.1.12
   2 H2O + (S)-1-pyrroline-5-carboxylate + NADP(+) ⇌ H(+) + NADPH + L-glutamate  (intracellular)
   Genes: KP1_2030

7. L-Glutamine amidohydrolase (MNXR32746_i), EC 1.4.1.13, 1.4.7.1, 3.5.1.2, 3.5.1.38, 4.3.3.6, 6.3.5.4, 6.3.5.5
   H2O + L-glutamine zwitterion ⇌ NH4(+) + L-glutamate  (intracellular)
   Genes: KP1_2676 or KP1_0030

8. (S)-1-pyrroline-5-carboxylate:NAD+ oxidoreductase (MNXR32068_i), EC 1.5.1.-, 1.5.1.12
   2 H2O + (S)-1-pyrroline-5-carboxylate + NAD(+) ⇌ H(+) + NADH(2-) + L-glutamate  (intracellular)
   Genes: KP1_2030

9. acetyl-CoA:L-glutamate N-acetyltransferase (MNXR30582_i), EC 2.1.4.1, 2.3.1.1
   H(+) + CoA + N-acetyl-L-glutamate(2-) ⇌ acetyl-CoA(4-) + L-glutamate  (intracellular)
   Genes: KP1_4495

10. acetyl-CoA:putrescine N-acetyltransferase (MNXR4515_i), EC 2.3.1.57
   H(+) + N-acetylputrescinium + CoA ⇌ putrescine + acetyl-CoA(4-)  (intracellular)
   Genes: KP1_2606

11. S-adenosylmethioninamine:putrescine 3-aminopropyltransferase (MNXR4892_i), EC 2.5.1.16
   H(+) + spermidine(3+) + 5'-S-methyl-5'-thioadenosine ⇌ putrescine + S-adenosylmethioninaminium  (intracellular)
   Genes: KP1_0952

12. S-adenosyl-L-methionine carboxy-lyase [(5-deoxy-5-adenosyl)(3-aminopropyl)methylsulfonium-forming] (MNXR484_i), EC 4.1.1.50
   H(+) + S-adenosyl-L-methionine ⇌ CO(2) + S-adenosylmethioninaminium  (intracellular)
   Genes: KP1_0951

13. S-adenosylmethioninamine:spermidine 3-aminopropyltransferase (MNXR4895_i), EC 2.5.1.16, 2.5.1.22
   H(+) + 5'-S-methyl-5'-thioadenosine + spermine(4+) ⇌ spermidine(3+) + S-adenosylmethioninaminium  (intracellular)
   Genes: KP1_0952

14. Urea amidohydrolase (MNXR5297_i), EC 3.5.1.5
   2 H(+) + urea + H2O ⇌ CO(2) + 2 NH4(+)  (intracellular)
   Genes: KP1_4755 or KP1_4756 or KP1_4757

15. ATP:carbamate phosphotransferase (MNXR1064_i), EC 2.7.2.2
   2 H(+) + carbamoyl phosphate(2-) + ADP ⇌ CO(2) + NH4(+) + ATP  (intracellular)
   Genes: KP1_1378

16. L-arginine carboxy-lyase (agmatine-forming) (MNXR778_i), EC 4.1.1.19
   H(+) + L-argininium(1+) ⇌ CO(2) + agmatinium(2+)  (intracellular)
   Genes: KP1_4649

17. Agmatine amidinohydrolase (MNXR558_i), EC 3.5.3.11
   H2O + agmatinium(2+) ⇌ urea + putrescine  (intracellular)
   Genes: KP1_4232 or KP1_4648

18. L-ornithine carboxy-lyase (putrescine-forming) (MNXR3986_i), EC 4.1.1.17
   H(+) + L-ornithinium(1+) ⇌ putrescine + CO(2)  (intracellular)
   Genes: KP1_4678

19. N2-succinyl-L-arginine iminohydrolase (decarboxylating) (MNXR4763_i), EC 2.6.1.69, 3.5.3.23
   2 H(+) + N(2)-(3-carboxylatopropionyl)-L-arginine(1-) + 2 H2O ⇌ N(2)-succinyl-L-ornithinate(1-) + CO(2) + 2 NH4(+)  (intracellular)
   Genes: KP1_2254 or KP1_2502

20. Carbon-dioxide:ammonia ligase (ADP-forming,carbamate-phosphorylating) (MNXR6370_i), EC 6.3.4.16
   3 H(+) + carbamoyl phosphate(2-) + 2 ADP + phosphate ⇌ CO(2) + NH4(+) + H2O + 2 ATP  (intracellular)
   Genes: KP1_1378

21. R07415 (MNXR2613_i), EC 1.4.3.-
   gamma-L-glutamylputrescinium(1+) + H2O + dioxygen ⇌ gamma-glutamyl-gamma-aminobutyraldehyde + NH4(+) + hydrogen peroxide  (intracellular)
   Genes: KP1_1462 or KP1_2001

22. R07417 (MNXR17281_i), EC 1.2.1.-
   H(+) + H(+) + NADH(2-) + 4-(L-gamma-glutamylamino)butanoate ⇌ gamma-glutamyl-gamma-aminobutyraldehyde + H2O + NAD(+)  (intracellular)
   Genes: KP1_2002

23. R07418 (MNXR2598_i), EC 1.2.1.-
   2 H(+) + 4-(L-gamma-glutamylamino)butanoate + NADPH ⇌ gamma-glutamyl-gamma-aminobutyraldehyde + H2O + NADP(+)  (intracellular)
   Genes: KP1_2002

24. L-Proline:NADP+ 5-oxidoreductase (MNXR55820_i), EC 1.5.1.2
   2 H(+) + (S)-1-pyrroline-5-carboxylate + NADPH ⇌ L-proline + NADP(+)  (intracellular)
   Genes: KP1_1188 or KP1_2030

25. trans-4-Hydroxy-L-proline:NADP+ 5-oxidoreductase (MNXR3012_i), EC 1.5.1.12, 1.5.1.2
   H(+) + H(+) + NADPH + 1-pyrroline-3-hydroxy-5-carboxylate ⇌ NADP(+) + trans-4-hydroxy-L-proline zwitterion  (intracellular)
   Genes: KP1_1188

26. trans-4-Hydroxy-L-proline:NAD+ 5-oxidoreductase (MNXR3011_i), EC 1.5.1.12, 1.5.1.2
   H(+) + H(+) + NADH(2-) + 1-pyrroline-3-hydroxy-5-carboxylate ⇌ NAD(+) + trans-4-hydroxy-L-proline zwitterion  (intracellular)
   Genes: KP1_1188

27. trans-4-Hydroxy-L-proline:(acceptor) oxidoreductase (MNXR59472_i), EC 1.5.-.-, 1.5.1.12, 1.5.99.8
   H(+) + FADH2 + 1-pyrroline-3-hydroxy-5-carboxylate ⇌ trans-4-hydroxy-L-proline zwitterion + FAD  (intracellular)
   Genes: KP1_1188

28. L-Proline:NAD+ 5-oxidoreductase (MNXR4062_i), EC 1.5.1.2, 1.5.99.8
   H(+) + H(+) + NADH(2-) + (S)-1-pyrroline-5-carboxylate ⇌ L-proline + NAD(+)  (intracellular)
   Genes: KP1_1188 or KP1_2030

29. L-1-Pyrroline-3-hydroxy-5-carboxylate:NAD+ oxidoreductase (MNXR26532_i), EC 1.5.1.-, 1.5.1.12
   2 H2O + NAD(+) + 1-pyrroline-3-hydroxy-5-carboxylate ⇌ H(+) + NADH(2-) + 4-hydroxy-L-glutamate(1-)  (intracellular)
   Genes: KP1_2030

30. L-1-Pyrroline-3-hydroxy-5-carboxylate:NADP+ oxidoreductase (MNXR26535_i), EC 1.5.1.12
   2 H2O + NADP(+) + 1-pyrroline-3-hydroxy-5-carboxylate ⇌ H(+) + 4-hydroxy-L-glutamate(1-) + NADPH  (intracellular)
   Genes: KP1_2030

31. L-erythro-4-Hydroxyglutamate:NAD+ oxidoreductase (MNXR54919_i), EC 1.5.1.12, 1.5.99.8
   H2O + L-4-hydroxyglutamate semialdehyde + NAD(+) ⇌ 2 H(+) + NADH(2-) + 4-hydroxy-L-glutamate(1-)  (intracellular)
   Genes: KP1_2030

32. L-erythro-4-hydroxyglutamate:2-oxoglutarate aminotransferase (MNXR59766_i), EC 2.6.1.1, 2.6.1.23
   2-oxoglutarate + 4-hydroxy-L-glutamate(1-) ⇌ L-glutamate + D-4-hydroxy-2-oxoglutarate  (intracellular)
   Genes: KP1_1928

33. D-4-Hydroxy-2-oxoglutarate glyoxylate-lyase (MNXR56317_i), EC 4.1.1.3, 4.1.2.14, 4.1.3.16
   pyruvate + glyoxylate ⇌ D-4-hydroxy-2-oxoglutarate  (intracellular)
   Genes: KP1_4950 or KP1_4952 or KP1_4953 or KP1_3494

34. D-Aspartate:2-oxoglutarate aminotransferase (MNXR59767_i), EC 2.6.1.21
   4-hydroxy-L-glutamate(1-) + oxaloacetate ⇌ D-4-hydroxy-2-oxoglutarate + D-aspartate(1-)  (intracellular)
   Genes: KP1_1928

35. N2-succinyl-L-ornithine:2-oxoglutarate 5-aminotransferase (MNXR32423_i), EC 2.6.1.81
   N(2)-succinyl-L-ornithinate(1-) + 2-oxoglutarate ⇌ N-succinyl-L-glutamic 5-semialdehyde(2-) + L-glutamate  (intracellular)
   Genes: KP1_2251 or KP1_2498

36. N-succinyl-L-glutamate amidohydrolase (MNXR32394_i), EC 3.5.1.96
   succinate(2-) + L-glutamate ⇌ N-(3-carboxylatopropanoyl)-L-glutamate(3-) + H2O  (intracellular)
   Genes: KP1_2256 or KP1_2504

37. N-succinyl-L-glutamate 5-semialdehyde:NAD+ oxidoreductase (MNXR4831_i), EC 1.2.1.71
   2 H(+) + NADH(2-) + N-(3-carboxylatopropanoyl)-L-glutamate(3-) ⇌ N-succinyl-L-glutamic 5-semialdehyde(2-) + H2O + NAD(+)  (intracellular)
   Genes: KP1_2253 or KP1_2501

38. L-Glutamate 5-semialdehyde:NAD+ oxidoreductase (MNXR32297_i), EC 1.5.1.12
   H2O + L-glutamic 5-semialdehyde zwitterion + NAD(+) ⇌ 2 H(+) + NADH(2-) + L-glutamate  (intracellular)
   Genes: KP1_2030

39. ATP:L-glutamate 5-phosphotransferase (MNXR32778_i), EC 2.7.2.11
   ATP + L-glutamate ⇌ L-gamma-glutamyl phosphate(2-) + ADP  (intracellular)
   Genes: KP1_1133

40. L-glutamate-5-semialdehyde:NADP+ 5-oxidoreductase (phosphorylating) (MNXR2454_i), EC 1.2.1.41
   H(+) + L-gamma-glutamyl phosphate(2-) + NADPH ⇌ L-glutamic 5-semialdehyde zwitterion + NADP(+) + phosphate  (intracellular)
   Genes: KP1_1132

41. 4-Aminobutyraldehyde:NAD+ oxidoreductase (MNXR14923_i), EC 1.2.1.3
   H2O + 4-ammoniobutanal + NADP(+) ⇌ 2 H(+) + 4-aminobutanoate + NADPH  (intracellular)
   Genes: KP1_4252

42. 4-(Glutamylamino)butanoate amidohydrolase (MNXR31549_i), EC 3.5.1.94
   4-(L-gamma-glutamylamino)butanoate + H2O ⇌ 4-aminobutanoate + L-glutamate  (intracellular)
   Genes: KP1_2005

43. 4-aminobutanal:NAD+ 1-oxidoreductase (MNXR337_i), EC 1.2.1.-, 1.2.1.19, 1.2.1.3
   H2O + 4-ammoniobutanal + NAD(+) ⇌ 2 H(+) + NADH(2-) + 4-aminobutanoate  (intracellular)
   Genes: KP1_2989 or KP1_4252

44. N4-Acetylaminobutanal:NAD+ oxidoreductase (MNXR3689_i), EC 1.2.1.3
   2 H(+) + NADH(2-) + 4-acetamidobutanoate ⇌ 4-acetamidobutanal + H2O + NAD(+)  (intracellular)
   Genes: KP1_4252

45. glutamate putrescine ligase (MNXR33952_i), EC 6.3.1.11
   H(+) + gamma-L-glutamylputrescinium(1+) + ADP + phosphate ⇌ putrescine + ATP + L-glutamate  (intracellular)
   Genes: KP1_2006

46. putrescine:2-oxoglutarate aminotransferase (MNXR32288_i), EC 2.6.1.29, 2.6.1.82
   putrescine + 2-oxoglutarate ⇌ 4-ammoniobutanal + L-glutamate  (intracellular)
   Genes: KP1_4798

47. N2-Acetyl-L-ornithine:L-glutamate N-acetyltransferase (MNXR33559_i), EC 2.3.1.35
   L-ornithinium(1+) + N-acetyl-L-glutamate(2-) ⇌ N(2)-acetyl-L-ornithine zwitterion + L-glutamate  (intracellular)
   Genes: KP1_0109

48. N2-Acetyl-L-ornithine amidohydrolase (MNXR437_i), EC 3.5.1.14, 3.5.1.16
   H2O + N(2)-acetyl-L-ornithine zwitterion ⇌ L-ornithinium(1+) + acetate  (intracellular)
   Genes: KP1_0109

49. Carbamoyl-phosphate:L-ornithine carbamoyltransferase (MNXR3940_i), EC 2.1.3.3
   H(+) + L-citrulline zwitterion + phosphate ⇌ L-ornithinium(1+) + carbamoyl phosphate(2-)  (intracellular)
   Genes: KP1_0539

50. N-acetyl-L-citrulline amidohydrolase (MNXR8886_i), EC 3.5.1.16, 3.5.1.-
   H2O + N-acetyl-L-citrullinate ⇌ L-citrulline zwitterion + acetate  (intracellular)
   Genes: KP1_0109

51. N-Acetylputrescine acetylhydrolase (MNXR6538_i), EC 3.5.1.62
   putrescine + acetate ⇌ N-acetylputrescinium + H2O  (intracellular)
   Genes: KP1_2606

52. L-Citrulline:L-aspartate ligase (AMP-forming) (MNXR783_i), EC 6.3.4.5
   H(+) + diphosphate(3-) + AMP + (N(omega)-L-arginino)succinate(1-) ⇌ L-citrulline zwitterion + ATP + L-aspartate(1-)  (intracellular)
   Genes: KP1_4890

53. L-proline:(acceptor) oxidoreductase (MNXR56693_i), EC 1.5.99.8
   H(+) + AH2 + (S)-1-pyrroline-5-carboxylate ⇌ L-proline + an oxidized electron acceptor  (intracellular)
   Genes: KP1_2030 or KP1_1188

54. Creatinine iminohydrolase (MNXR5481_i), EC 3.5.4.1, 3.5.4.21
   H(+) + creatinine + H2O ⇌ NH4(+) + N-methylhydantoin  (intracellular)
   Genes: KP1_1582 or KP1_3111 or KP1_5080

55. ATP:N-acetyl-L-glutamate 5-phosphotransferase (MNXR382_i), EC 2.7.2.8
   ATP + N-acetyl-L-glutamate(2-) ⇌ N-acetyl-L-gamma-glutamyl phosphate(3-) + ADP  (intracellular)
   Genes: KP1_0111

56. succinyl-CoA:L-arginine N2-succinyltransferase (MNXR879_i), EC 2.3.1.109
   H(+) + CoA + N(2)-(3-carboxylatopropionyl)-L-arginine(1-) ⇌ L-argininium(1+) + succinyl-CoA(5-)  (intracellular)
   Genes: KP1_2252 or KP1_2499

57. 2-(Nomega-L-arginino)succinate arginine-lyase (fumarate-forming) (MNXR782_i), EC 4.3.2.1
   L-argininium(1+) + fumarate(2-) ⇌ (N(omega)-L-arginino)succinate(1-)  (intracellular)
   Genes: KP1_0112

58. Creatinine amidohydrolase (MNXR6028_i), EC 3.5.2.10
   creatinine + H2O ⇌ creatine zwitterion  (intracellular)
   Genes: KP1_3114

Genes: KP1_4755, KP1_4756, KP1_4757, KP1_1378, KP1_4890, KP1_0112, KP1_2495, KP1_2238, KP1_1928, KP1_4936, KP1_4937, KP1_0030, KP1_2676, KP1_2030, KP1_0952, KP1_0951, KP1_0539, KP1_4495, KP1_0111, KP1_0110, KP1_5073, KP1_0109, KP1_1188, KP1_4950, KP1_4952, KP1_4953, KP1_3494, KP1_4649, KP1_4232, KP1_4648, KP1_2252, KP1_2499, KP1_2254, KP1_2502, KP1_2251, KP1_2498, KP1_2253, KP1_2501, KP1_2256, KP1_2504, KP1_4678, KP1_1133, KP1_1132, KP1_2006, KP1_1462, KP1_2001, KP1_2002, KP1_2005, KP1_4798, KP1_2989, KP1_4252, KP1_2606, KP1_3114, KP1_1582, KP1_3111, KP1_5080